Carbon fixation in photosynthetic organisms in Aliivibrio salmonicida
Subsystem of Aliivibrio_salmonicida_A_A32_bc76_testmultiplegenomes (TheMEMOLab/SalmonMicrobialGenomeAtlas_SMGA), a genome-scale metabolic model of Aliivibrio salmonicida. It holds 3 reactions and 4 genes.
The model file names no subsystems; reactions are grouped by the subsystem or pathway that their identifiers have in BiGG, VMH, KEGG or MetaCyc, so a group may be only a fragment of its pathway.

1. D Fructose 6 phosphate D glyceraldehyde 3 phosphate glycolaldehyde transferase, EC 2.2.1.1
   D-Fructose 6-phosphate + Glyceraldehyde 3-phosphate <-> D-Erythrose 4-phosphate + D-Xylulose 5-phosphate  (cytosol)
   Genes: Aliivibrio_salmonicida_A_A32_bc76__testmultiplegenomes.RAST.CDS.3456 or Aliivibrio_salmonicida_A_A32_bc76__testmultiplegenomes.RAST.CDS.433

2. Sedoheptulose 1 7 bisphosphate D glyceraldehyde 3 phosphate lyase, EC 4.1.2.-, 4.1.2.13
   Sedoheptulose 1,7-bisphosphate <-> Dihydroxyacetone phosphate + D-Erythrose 4-phosphate  (cytosol)
   Genes: Aliivibrio_salmonicida_A_A32_bc76__testmultiplegenomes.RAST.CDS.436

3. ATP D ribulose 5 phosphate 1 phosphotransferase, EC 2.7.1.19
   ATP + D-Ribulose 5-phosphate -> H+ + ADP + D-Ribulose 1,5-bisphosphate  (cytosol)
   Genes: Aliivibrio_salmonicida_A_A32_bc76__testmultiplegenomes.RAST.CDS.181

Genes: Aliivibrio_salmonicida_A_A32_bc76__testmultiplegenomes.RAST.CDS.3456, Aliivibrio_salmonicida_A_A32_bc76__testmultiplegenomes.RAST.CDS.433, Aliivibrio_salmonicida_A_A32_bc76__testmultiplegenomes.RAST.CDS.181, Aliivibrio_salmonicida_A_A32_bc76__testmultiplegenomes.RAST.CDS.436